Gut microbiome atlas model msp_0143: Histidine metabolism
Organism: Parabacteroides sp. CAG:409 (metagenomic species pangenome msp_0143)
10 reactions.
The model file names no subsystems; reactions are grouped by the subsystem or pathway that their identifiers have in BiGG, VMH, KEGG or MetaCyc, so a group may be only a fragment of its pathway.

- ATP + PRPP => PPi + Phosphoribosyl-ATP in the cytosol. 1-(5-Phospho-D-ribosyl)-ATP:pyrophosphate phosphoribosyl-transferase (EC 2.4.2.17), no gene assigned.
- H2O + Phosphoribosyl-ATP => PPi + Phosphoribosyl-AMP in the cytosol. Phosphoribosyl-ATP pyrophosphohydrolase (EC 3.6.1.31), no gene assigned.
- H2O + Phosphoribosyl-AMP <=> phosphoribosylformiminoaicar-phosphate in the cytosol. 1-(5-phospho-D-ribosyl)-AMP 1,6-hydrolase (EC 3.5.4.19), no gene assigned.
- phosphoribosylformiminoaicar-phosphate <=> phosphoribulosylformimino-AICAR-phosphate in the cytosol. N-(5'-Phospho-D-ribosylformimino)-5-amino-1- (EC 5.3.1.16), no gene assigned.
- L-Glutamine + phosphoribulosylformimino-AICAR-phosphate => L-Glutamate + H+ + D-erythro-imidazol-glycerol-phosphate + AICAR in the cytosol. Imidazole-glycerol-3-phosphate synthase (EC 2.4.2.-, 4.1.3.-, 4.3.2.10), no gene assigned.
- 2-Oxoglutarate + L-histidinol-phosphate <=> L-Glutamate + imidazole acetol-phosphate in the cytosol. 5-Amino-2-oxopentanoate:2-oxoglutarate aminotransferase (EC 2.6.1.9), no gene assigned.
- D-erythro-imidazol-glycerol-phosphate => H2O + imidazole acetol-phosphate in the cytosol. D-erythro-1-(Imidazol-4-yl)glycerol 3-phosphate hydro-lyase (EC 4.2.1.19), no gene assigned.
- H2O + Carnosine <=> beta-Alanine + L-Histidine in the cytosol. Nalpha-(beta-alanyl)-L-histidine hydrolase (EC 3.4.13.3, 3.4.13.20), no gene assigned.
- H2O + L-histidinol-phosphate => Phosphate + H+ + L-Histidinol in the cytosol. L-Histidinol-phosphate phosphohydrolase (EC 3.1.3.15), no gene assigned.
- H2O + NAD + Imidazole acetaldehyde => NADH + 2 H+ + 4-Imidazoleacetate in the cytosol. Imidazole acetaldehyde:NAD+ oxidoreductase (EC 1.2.1.3), no gene assigned.